D-Glutamine and D-glutamate metabolism in Escherichia coli (strain B / BL21-DE3)
Subsystem of Path2Models BMID000000142338, a genome-scale metabolic model of Escherichia coli (strain B / BL21-DE3). It holds 7 reactions and 20 genes.
The model assigns no subsystems; reactions are grouped by the KEGG pathway of their KEGG reaction, so a group may be only a fragment of its pathway. Arrows are two-way because the pipeline did not curate directions.

- H2O + L-glutamine zwitterion <-> NH4(+) + L-glutamate in the intracellular. L-Glutamine amidohydrolase (EC 1.4.1.13, 1.4.7.1, 3.5.1.2, 3.5.1.38, 4.3.3.6, 6.3.5.4, 6.3.5.5), encoded by ECD_00436 or ECD_01481 or ECD_03755 or MetaCyc_GIYE_444_MONOMER or MetaCyc_GIYE_1512_MONOMER or MetaCyc_GIYE_36_MONOMER or MetaCyc_GIYE_37_MONOMER or MetaCyc_GIYE_631_MONOMER or MetaCyc_GIYE_3090_MONOMER or MetaCyc_GIYE_3091_MONOMER. KEGG R00256.
- H2O + NADP(+) + L-glutamate <-> H(+) + NH4(+) + 2-oxoglutarate + NADPH in the intracellular. L-Glutamate:NADP+ oxidoreductase (deaminating) (EC 1.4.1.13, 1.4.1.2, 1.4.1.3, 1.4.1.4), encoded by ECD_01730 or ECD_03077 or ECD_03078 or MetaCyc_GIYE_1746_MONOMER or MetaCyc_GIYE_3090_MONOMER or MetaCyc_GIYE_3091_MONOMER. KEGG R00248.
- H2O + NAD(+) + L-glutamate <-> H(+) + NADH(2-) + NH4(+) + 2-oxoglutarate in the intracellular. L-glutamate:NAD+ oxidoreductase (deaminating) (EC 1.4.1.2, 1.4.1.3, 1.4.1.4), encoded by ECD_01730 or ECD_03077 or ECD_03078. KEGG R00243.
- NH4(+) + D-glutamate <-> D-glutamine + H2O in the intracellular. D-Glutamine amidohydrolase (EC 3.5.1.2, 3.5.1.35, 3.5.1.38), encoded by ECD_00436 or ECD_01481. KEGG R01579.
- L-glutamate <-> D-glutamate in the intracellular. glutamate racemase (EC 5.1.1.3), encoded by ECD_03852 or MetaCyc_GIYE_3888_MONOMER. KEGG R00260.
- H(+) + ADP + phosphate + UDP-N-acetylmuramoyl-L-alanyl-D-glutamate(4-) <-> UDP-N-acetylmuramoyl-L-alaninate(3-) + ATP + D-glutamate in the intracellular. UDP-N-acetylmuramoyl-L-alanine:D-glutamate ligase(ADP-forming) (EC 6.3.2.9), encoded by ECD_00089 or MetaCyc_GIYE_89_MONOMER. KEGG R02783.
- H(+) + UDP-N-acetylmuramoyl-L-alaninate(3-) + ADP + phosphate <-> ATP + L-alanine zwitterion + UDP-N-acetyl-alpha-D-muramate in the intracellular. UDP-N-acetylmuramate:L-alanine ligase (ADP-forming) (EC 6.3.2.8), encoded by ECD_00092 or MetaCyc_GIYE_92_MONOMER. KEGG R03193.

Genes: ECD_01730, ECD_03077, ECD_03078, MetaCyc_GIYE_1746_MONOMER, MetaCyc_GIYE_3090_MONOMER, MetaCyc_GIYE_3091_MONOMER, ECD_00436, ECD_01481, ECD_03755, MetaCyc_GIYE_444_MONOMER, MetaCyc_GIYE_1512_MONOMER, MetaCyc_GIYE_36_MONOMER, MetaCyc_GIYE_37_MONOMER, MetaCyc_GIYE_631_MONOMER, ECD_00092, MetaCyc_GIYE_92_MONOMER, ECD_00089, MetaCyc_GIYE_89_MONOMER, ECD_03852, MetaCyc_GIYE_3888_MONOMER